Toluene degradation in Campylobacter jejuni subsp. jejuni M1
Subsystem of 645464.3 (emmamglass/PATHGENN), a genome-scale metabolic model of Campylobacter jejuni subsp. jejuni M1. It holds 3 reactions and 1 gene.
The model file names no subsystems; reactions are grouped by the subsystem or pathway that their identifiers have in BiGG, VMH, KEGG or MetaCyc, so a group may be only a fragment of its pathway.
The model names genes by KEGG entries, such as xba:C7S18_18470. These are probably homologs, not this organism's own genes.

1. Dienelactone Hydrolase, EC 3.1.1.45
   2-Chloro-5-methyl-cis-dienelactone + H2O ⇌ 2-Chloro-5-methylmaleylacetate + H+  (cytosol)
   Genes: xba:C7S18_18470

2. Dienelactone Hydrolase, EC 3.1.1.45
   3-Chloro-2-methylmaleylacetate + H+ → 3-Chloro-2-methyldienelactone + H2O  (cytosol)
   Genes: xba:C7S18_18470

3. 4-Hydroxybenzaldehyde:NADP+ oxidoreductase, EC 1.2.1.7
   H2O + NADP + p-Hydroxybenzaldehyde → NADPH + 2 H+ + 4-Hydroxybenzoate  (cytosol)